One subsystem of Model Exported from COBRA Toolbox (emilpaulitz/PCM), a genome-scale metabolic model of Arabidopsis thaliana: 18 reactions and 30 genes.

1. Phosphoglucomutase, EC 5.4.2.2
   beta-D-glucose 6-phosphate <=> Glucose 1-phosphate  (chloroplast)
   Genes: LOC116247917 or lcl_NC_045139.1_prot_XP_031476228.1_3477 or lcl_NC_045139.1_prot_XP_049931925.1_3478 or lcl_NC_045145.1_prot_XP_031491386.1_1423
   KEGG R08639; MetaNetX MNXR145962

2. alpha-D-glucose 1,6-phosphomutase, EC 5.4.2.2
   2 H+, proton + Glucose 1-phosphate <=> D-Glucose 6-phosphate  (chloroplast)
   Genes: LOC116247917 or lcl_NC_045139.1_prot_XP_031476228.1_3477 or lcl_NC_045139.1_prot_XP_049931925.1_3478
   KEGG R08639; MetaNetX MNXR145962

3. D-glucose-6-phosphate aldose-ketose-isomerase, EC 5.3.1.9
   D-Glucose 6-phosphate <=> D-Fructose 6-phosphate  (chloroplast)
   Genes: LOC116262580
   KEGG R00771; MetaNetX MNXR197738

4. UDP-glucose:D-fructose-6-phosphate 2-alpha-D-glucosyltransferase, EC 2.4.1.14
   UDP-Glucose + D-Fructose 6-phosphate => Uridine diphosphate + H+, proton + Sucrose 6'-phosphate  (chloroplast)
   Genes: Potri.018G124700 or Potri.018G025100 or Potri.006G064300 or Potri.017G057800 or Potri.013G095500 or Potri.001G317600
   Rhea 22172, 22173; KEGG R00766; MetaNetX MNXR152236
   Note: Evidence and GPR from Uniprot or BRENDA

5. UDP-glucose:D-fructose 2-alpha-D-glucosyltransferase, EC 2.4.1.13
   UDP-Glucose + D-Fructose <=> Uridine diphosphate + H+, proton + Sucrose  (chloroplast)
   Genes: SUS2
   Rhea 55092, 55093; KEGG R00806; MetaNetX MNXR198219
   Note: Evidence and GPR from Uniprot or BRENDA

6. G1P adenylyltransferase, EC 2.7.7.27
   Adenosine 5-triphosphate + H+, proton + Glucose 1-phosphate => Diphosphate, Pyrophosphate + ADP-Glucose  (chloroplast)
   Genes: (APS2 and APL2) or (APS2 and APL4) or (APS2 and APL3) or (APS2 and lcl_NC_045146.1_prot_XP_031494213.1_1110) or (APL2 and (lcl_NC_045140.1_prot_XP_031480511.1_2940 or lcl_NC_045145.1_prot_XP_031492788.1_1276 or lcl_NC_045145.1_prot_XP_031492789.1_1278 or lcl_NC_045145.1_prot_XP_031492790.1_1277)) or (APL4 and (lcl_NC_045140.1_prot_XP_031480511.1_2940 or lcl_NC_045145.1_prot_XP_031492788.1_1276 or lcl_NC_045145.1_prot_XP_031492789.1_1278 or lcl_NC_045145.1_prot_XP_031492790.1_1277)) or (APL3 and (lcl_NC_045140.1_prot_XP_031480511.1_2940 or lcl_NC_045145.1_prot_XP_031492788.1_1276 or lcl_NC_045145.1_prot_XP_031492789.1_1278 or lcl_NC_045145.1_prot_XP_031492790.1_1277)) or (lcl_NC_045146.1_prot_XP_031494213.1_1110 and (lcl_NC_045140.1_prot_XP_031480511.1_2940 or lcl_NC_045145.1_prot_XP_031492788.1_1276 or lcl_NC_045145.1_prot_XP_031492789.1_1278 or lcl_NC_045145.1_prot_XP_031492790.1_1277))
   Rhea 12120, 12121; KEGG R00948; MetaNetX MNXR145051

7. starch synthase, EC 2.4.1.21
   H2O, water + ADP-Glucose => Adenosine 5-diphosphate + H+, proton + Starch, X+1 glucose units  (chloroplast)
   Genes: LOC116257561 or LOC116266863
   KEGG R06049

8. ATP:D-fructose 6-phosphotransferase, EC 2.7.1.1, 2.7.1.4
   Adenosine 5-triphosphate + H+, proton + D-Fructose => Adenosine 5-diphosphate + D-Fructose 6-phosphate  (chloroplast)
   Genes: AT1G66430
   Rhea 16125, 16126; KEGG R00760; MetaNetX MNXR106668

9. starch synthase, EC 2.4.1.21
   ADP-Glucose + Starch, X+1 glucose units => Adenosine 5-diphosphate + H+, proton + Starch, X+2 glucose units  (chloroplast)
   Genes: LOC116257561 or LOC116266863
   KEGG R06049

10. starch synthase, EC 2.4.1.21
   ADP-Glucose + Starch, X+2 glucose units => Adenosine 5-diphosphate + H+, proton + Starch, X+3 glucose units  (chloroplast)
   Genes: LOC116257561 or LOC116266863
   KEGG R06049

11. disproportionating enzyme, EC 2.4.1.25
   2 Starch, X+3 glucose units => Glucose + Starch, X+5 glucose units  (chloroplast)
   Genes: LOC116248016
   KEGG R06069

12. amylase, EC 3.2.1.1, 3.2.1.2
   H2O, water + Starch, X+5 glucose units => Maltose + Starch, X+3 glucose units  (chloroplast)
   KEGG R06159

13. disproportionating enzyme, EC 2.4.1.25
   Maltose + Starch, X+1 glucose units => Glucose + Starch, X+2 glucose units  (chloroplast)
   Genes: LOC116248016
   KEGG R06069

14. disproportionating enzyme, EC 2.4.1.25
   Maltose + Starch, X+2 glucose units => Glucose + Starch, X+3 glucose units  (chloroplast)
   Genes: LOC116248016
   KEGG R06069

15. ADP-glucose glucose-1-phosphohydrolase, EC 3.6.1.21
   H2O, water + ADP-Glucose => Adenosine 5-monophosphate + 2 H+, proton + Glucose 1-phosphate  (chloroplast)
   Genes: NUDX14
   KEGG R00951; MetaNetX MNXR152882
   Note: Imported from aragem model, gpr from Uniprot

16. sucrose glucohydrolase, EC 3.2.1.10, 3.2.1.20, 3.2.1.26, 3.2.1.48
   H2O, water + Sucrose => Glucose + D-Fructose  (chloroplast)
   KEGG R00801; MetaNetX MNXR146419
   Note: Evidence and GPR from Uniprot or BRENDA

17. sucrose-6F-phosphate phosphohydrolase, EC 3.1.3.24
   H2O, water + Sucrose 6'-phosphate => Orthophosphate + 2 H+, proton + Sucrose  (chloroplast)
   Genes: Potri.006G199800 or Potri.008G013300 or Potri.016G066100
   Rhea 19289, 19290; KEGG R00805; MetaNetX MNXR146446
   Note: Evidence and GPR from Uniprot or BRENDA

18. trehalose-6-phosphate phosphohydrolase, EC 3.1.3.12
   H2O, water + alpha,alpha'-Trehalose 6-phosphate => Orthophosphate + 2 H+, proton + alpha,alpha-Trehalose  (chloroplast)
   Genes: A0AAN7RLJ0
   Rhea 23420, 23421; KEGG R02778; MetaNetX MNXR146581
   Note: Imported from aragem model, gpr from Uniprot

Subsystem: Starch and sucrose metabolism